# Cardiolipin Biosynthesis CL(18:2(9Z,12Z)/20:4(5Z,8Z,11Z,14Z)/20:5(5Z,8Z,11Z,14Z,17Z)/18:0) (SMP0658273)

Organism: Rattus norvegicus
Category: Metabolite Pathway / Metabolic

## Summary
Cardiolipin (CL) is an important component of the inner mitochondrial membrane where it constitutes about 20% of the total lipid composition. It is essential for the optimal function of numerous enzymes that are involved in mitochondrial energy metabolism (Wikipedia). Cardiolipin biosynthesis occurs mainly in the mitochondria, but there also exists an alternative synthesis route for CDP-diacylglycerol that takes place in the endoplasmic reticulum. This second route may supplement this pathway. All membrane-localized enzymes are coloured dark green in the image. First, dihydroxyacetone phosphate (or glycerone phosphate) from glycolysis is used by the cytosolic enzyme glycerol-3-phosphate dehydrogenase [NAD(+)] to synthesize sn-glycerol 3-phosphate. Second, the mitochondrial outer membrane enzyme glycerol-3-phosphate acyltransferase esterifies an acyl-group to the sn-1 position of sn-glycerol 3-phosphate to form 1-acyl-sn-glycerol 3-phosphate (lysophosphatidic acid or LPA). Third, the enzyme 1-acyl-sn-glycerol-3-phosphate acyltransferase converts LPA into phosphatidic acid (PA or 1,2-diacyl-sn-glycerol 3-phosphate) by esterifying an acyl-group to the sn-2 position of the glycerol backbone. PA is then transferred to the inner mitochondrial membrane to continue cardiolipin synthesis. Fourth, magnesium-dependent phosphatidate cytidylyltransferase catalyzes the conversion of PA into CDP-diacylglycerol. Fifth, CDP-diacylglycerol--glycerol-3-phosphate 3-phosphatidyltransferase synthesizes phosphatidylglycerophosphate (PGP). Sixth, phosphatidylglycerophosphatase and protein-tyrosine phosphatase dephosphorylates PGP to form phosphatidylglycerol (PG). Last, cardiolipin synthase catalyzes the synthesis of cardiolipin by transferring a phosphatidyl group from a second CDP-diacylglycerol to PG. It requires a divalent metal cation cofactor.

## References
PMID 15057822, PMID 22673903, PMID 15489334, PMID 15632090